AGORA2 Escherichia coli 09BKT078844: Exchange/demand reaction
Organism: Escherichia coli 09BKT078844
576 reactions and 120 genes.

- ATP + H2O -> ADP + H+ + phosphate in the cytosol. Demand for ATP, Cytosolic, no gene assigned.
- -> DNA replication in the cytosol. DNA replication, encoded by BC27_RS23275 and BC27_RS06980 and BC27_RS09925 and unknown gene and (WP_000059116.1 or BC27_RS03485) and BC27_RS21665 and BC27_RS20930 and BC27_RS03490 and unknown genes and BC27_RS07050 and (WP_001295576.1 or BC27_RS16145) and BC27_RS02965 and unknown genes and (WP_001281251.1 or BC27_RS10795) and (BC27_RS0128370 or WP_000290823.1 or BC27_RS01660 or BC27_RS0128380 or BC27_RS24790 or WP_000290834.1 or WP_000126695.1 or BC27_RS00295) and (BC27_RS03500 or WP_000072067.1) and unknown gene and BC27_RS02360 and (WP_000918827.1 or WP_000016225.1 or WP_000833628.1 or BC27_RS06830) and BC27_RS17675 and unknown gene.
- -> Protein biosynthesis in the cytosol. Protein biosynthesis, encoded by BC27_RS06835 and BC27_RS21350 and BC27_RS05720 and BC27_RS05725 and BC27_RS13990 and BC27_RS13995 and BC27_RS05705 and BC27_RS06240 and BC27_RS02110 and unknown gene and BC27_RS05770 and BC27_RS00945 and BC27_RS05710 and BC27_RS04345 and BC27_RS06050 and BC27_RS05715 and BC27_RS05675 and BC27_RS13980 and BC27_RS0127780 and BC27_RS05650 and BC27_RS05665 and BC27_RS06235 and BC27_RS23255 and BC27_RS03480 and BC27_RS11490 and BC27_RS13975 and (BC27_RS22595 or BC27_RS02355 or BC27_RS18365) and BC27_RS04340 and BC27_RS05695 and BC27_RS02120 and BC27_RS13985 and BC27_RS20920 and BC27_RS05610 and BC27_RS05440 and BC27_RS06045 and unknown gene and BC27_RS00695 and BC27_RS09965 and BC27_RS14370 and BC27_RS02115 and BC27_RS05730 and BC27_RS13195 and BC27_RS05745 and BC27_RS05760 and BC27_RS01300 and BC27_RS05780 and BC27_RS09000 and BC27_RS19220 and BC27_RS05655 and BC27_RS00955 and unknown gene and BC27_RS05615 and BC27_RS04005 and BC27_RS00950 and unknown gene and BC27_RS0125110 and BC27_RS08680 and BC27_RS23350 and BC27_RS13245 and BC27_RS04010 and BC27_RS05735 and BC27_RS05685 and BC27_RS09455 and BC27_RS05670 and BC27_RS24040 and BC27_RS0126080 and BC27_RS19395 and BC27_RS05700 and BC27_RS05765 and (WP_000004459.1 or BC27_RS05810) and BC27_RS05660 and (BC27_RS05755 or BC27_RS22600) and BC27_RS05680 and BC27_RS05690 and BC27_RS06340 and BC27_RS09015 and BC27_RS05740.
- -> RNA transcription in the cytosol. RNA transcription, encoded by unknown gene and BC27_RS02100 and BC27_RS09180 and (WP_000239733.1 or BC27_RS03475) and BC27_RS06880 and BC27_RS05775 and unknown genes and (WP_000437371.1 or BC27_RS06825) and BC27_RS09010 and BC27_RS10335 and BC27_RS02105 and (WP_001031057.1 or BC27_RS06320).
Boundary reactions, cytosol, leaves the system: 4-Hydroxy-benzyl alcohol; 5-deoxyribose; 5-Methylthio-D-ribose; S-Adenosyl-4-methylthio-2-oxobutanoate; glycolaldehyde; Hydroquinone; Sodium; Biotin; 5-Deoxyadenosine; glycine betaine; KDO(2)-lipid IV(A) with laurate; [ThiS protein].
Boundary reactions, cytosol, both ways: 4,5-dihydroxy-2,3-pentanedione; Produced biomass; Peptidoglycan polymer (n-1 subunits); 5,6-Dimethylbenzimidazole; Sulfur; Thiocarboxy-[ThiS protein].
Boundary reactions, extracellular space, both ways: 1,5-Diaminopentane; 1-hydroxy S-ibuprofen; 1-hydroxy S-ibuprofen-glucuronide; 1-OH-midazolam-glucuronide; 1-OH-midazolam; 2-Dehydro-3-deoxy-D-gluconate; 2-Demethylmenaquinone 8; 2-hydroxy-atorvastatin-acid / ortho-hydroxy-atorvastatin acid; 2-hydroxy-atorvastatin-acyl-glucuronide; 2-hydroxy-atorvastatin-lactone / ortho-hydroxy-atorvastatin lactone; 2-hydroxy-atorvastatin-lactone-glucuronide; 2-hydroxy-S-ibuprofen; 2-hydroxy S-ibuprofen-glucuronide; 2-Oxobutanoate; 2-Hydroxycarbamazepine; 2-Hydroxy Carbamazepine Glucuronide; 2-Hydroxymetronidazole; 2-Hydroxymetronidazole Glucuronide; L-dopa; 3-hydroxy S-ibuprofen; 3-hydroxy S-ibuprofen-glucuronide; 3-methoxy-acetaminophen; 3-Hydroxycarbamazepine; 3-Hydroxy Carbamazepine Glucuronide; 3-Hydroxydesloratadine; 3-Hydroxydesloratadine Glucuronide; 3-Hydroxy N-Desethylamiodarone (3-Hydroxy_MDEA) (M8); 3-Hydroxy N-Desethylamiodarone Glucuronide (3-Hydroxy_MDEA_Glc) (M15); 3-Hydroxymorphinan; 3-Hydroxymorphinan O-Glucuronide; 4-Aminobutanoate; 4-Aminobenzoate; 4-Dehydroxytempol; 4-Dehydroxytempol 1-O-Glucuronide; 4-OH-midazolam-glucuronide; 4-Hydroxydiclofenac; 4-Hydroxydiclofenac Glucuronide; 4-Hydroxybenzyl Ketoprofen; 4-Hydroxybenzyl Ketoprofen Glucuronide; 4-Hydroxy Levamisole (M1); 4-Hydroxy Levamisole Glucuronide; 4-Hydroxymethamphetamine; 4-Hydroxymethamphetamine Glucuronide; 4-Hydroxypropanolol; 4-Hydroxypropranolol Glucuronide; 4-Hydroxytriazolam; 4-Hydroxy Triazolam Glucuronide; 4-Hydroxyvoriconazole; 4-Hydroxyvoriconazole Glucuronide; 4-OH-midazolam; 5-Aminosalicylic Acid (Mesalamine); 5-Fluorouracil; 5-Methyltetrahydrofolate; 5-Hydroxy-Sulfapyridine; 5-Hydroxy-Sulfapyridine-O-Glucuronide; 5-hydroxy-fluvastatin; 5-hydroxy-fluvastatin-glucuronide; 6-beta-OH-gliclazide; 6-beta-OH-gliclazide-glucuronide; 6-hydroxy-fluvastatin; 6-hydroxy-fluvastatin-glucuronide; 7-Aminoclonazepam; 7-beta-OH-gliclazide; 7-beta-OH-gliclazide-glucuronide; 7-Dehydrochenodeoxycholate; 3alpha,12alpha-Dihydroxy-7-oxo-5beta-cholanate; 7-hydroxy-Efavirenz; 7-hydroxy-Efavirenz Glucuronide; 8,14-Dihydroxyefavirenz; 8,14-Dihydroxyefavirenz Glucuronide; 8-hydroxy-Efavirenz; 8-hydroxy-Efavirenz Glucuronide; chenodeoxycholate; L-cysteate(1-); N-Hydroxylated Phenacetin; N-Hydroxylated Phenacetin Glucuronide; R-6-Hydroxywarfarin; R-6-Hydroxywarfarin Glucuronate; R-7-Hydroxywarfarin; R-7-Hydroxy Warfarin Glucuronate; R-8-Hydroxywarfarin; R-8-Hydroxywarfarin Glucuronate; S-4-Hydroxywarfarin; S-4-Hydroxywarfarin Glucuronate; S-6-Hydroxywarfarin; S-6-Hydroxywarfarin Glucuronate; Acetate; N-Acetyl-5-Aminosalicylic Acid; Acetyl 4-Aminobenzoylglycine; Acetyl 4-Aminobenzoylglycine Glucuronide; Acetaldehyde; N-acetyl-D-glucosamine; N-Acetylisoniazid; acetaminophen/ paracetamol; Acetaminophen Glucuronide; Acetaminophen glucuronide; Adenosine; Adenosylcobalamin; 2-Oxoglutarate; D-alanine; L-alanine; L-alanyl-L-aspartate; L-alanyl-L-glutamine; L-alanyl-L-glutamate; L-alanylglycine; L-alanyl-L-histidine; L-alanyl-L-leucine; L-alanyl-L-threonine; Allantoin; 4-Hydroxyalprazolam; 4-Hydroxyalprazolam Glucuronide; Alpha-Hydroxyalprazolam; Alpha-Hydroxyalprazolam Glucuronide; Desmethylalfentanil (AM14); Desmethylalfentanil Glucuronide (AM14 Glucuronide); AM1c (cyclosporine); AM1c-glucuronide (cyclosporine); N-(4-Hydroxyphenyl)Propanamide (AM5); N-(4-Hydroxyphenyl)Propanamide Glucuronide (AM5 Glucuronide); Desmethylnoralfentanil (AM6); Desmethylnoralfentanil Glucuronide (AM6 Glucuronide); Amiodarone; Carboxylamiodarone (M12); Carboxylamiodarone Glucuronide (M19); Amiodarone Glucuronide (M16); 4-Aminobenzoylglycine; 4-Aminobenzoylglycine Glucuronide; Oxidation Product Of M3 M6; Amantadine M6 Glucuronide; 7-Amino Nitrozepam; L-arabinose; Arbutin; L-arginine; L-asparagine; arsenite; arsenate; L-aspartate; atorvastatin-acid; atorvastatin-acyl-glucuronide / G2; atorvastatin-ether-glucuronide -G1; atorvastatin-lactone; atorvastatin-lactone-ether-glucuronide / G3; (Bis-(P-Hydroxyphenyl)-Pyridyl-2-Methane; Bis-(P-Hydroxy-Phenyl)-Pyridyl-2-Methane Glucuronide; BILR 355; BILR M10; BILR M12; BILR M14; BILR M15; BILR M16.
Boundary reactions, extracellular space, both ways: BILR M7; Bosentan; Bosentan Glucuronide; Biotin; butanesulfonate; benzoate; Benzoic Acid Glucuronide; Benzamide; calcium(2+); S-carboxy ibuprofen; S-carboxy ibuprofen glucuronide; Cob(I)alamin; Cob(II)alamin; Carbamazepine; Carbamazepine Glucuronide; Cadmium; CD6168; CD6168 Glucuronide; L-cysteinylglycine; Chloramphenicol; Chloramphenicol 3-Glucuronide; Choline; Cholate; Citrate; Chloride; Celecoxib; Carboxycelecoxib; Carboxycelecoxib Glucuronide; Celecoxib Glucuronide; Clopidogrel Carboxylic Acid; Clopidogrel Acyl-Beta-D-Glucuronide; Carbon dioxide; Co2+; L-Carnitine; cerivastatin-M1; cerivastatin-M23; cytosine; crotonobetaine; Cu2+; cerivastatin-M1-glucuronide; cerivastatin-M23-glucuronide; Cyanate; Cytidine; Clonazepam; Deaminated Amiodarone (M5); Deaminated Amiodarone Glucuronide (M14); 2-deoxyadenosine; Diclofenac; Diclofenac Acyl Glucuronide; deoxycholic acid; Deoxycytidine; Di-N-Desethylamiodarone (DDEA); Di-N-Desethylamiodarone Glucuronide Conjugate (DDEA_Glc); Desmethylastemizole; Desmethylastemozole Glucuronide; Gemcitabine; 2,2-Difluorodeoxyuridine; glycochenodeoxycholate; Deoxyguanosine; 2,3-dihydroxicinnamic acid; 3-(2,3-Dihydroxyphenyl)propanoate; Digoxin; Digoxin 16-Glucuronide; Deoxyinosine; Deleobuvir; Deleobuvir Glucuronide; Dimethylamine; Dimethyl sulfide; Dimethyl sulfoxide; 5-O-Desmethyl Donepezil; 6-O-Desmethyldonepezil; Donepezil Metabolite M11; Donepezil Metabolite M12; Donepezil Metabolite M13; Donepezil Metabolite M14; Donepezil Metabolite M9; Etravarine Dihydroxylated (M4, M5, M6); Etravarine Dihydroxylated Glucuronide; Dihydroxyvoriconazole; Dihydroxyvoriconazole Glucuronide; Dopamine; 2-deoxy-D-ribose; Deoxyuridine; Dextrorphan; Dextrorphan O-Glucuronide; Efavirenz; Efavirenz Glucuronide; Eltrombopag; Eltrombopag Glucuronide (M2); Eltrombopag M3 (Glucuronide Conjugate); Eltrombopag M4 (Glucuronide Conjugate); Estradiol c; 17beta-estradiol 3-glucosiduronic acid; Estriol c; 16-Glucuronide-estriol; Estrone cytosol; estrone 3-glucosiduronic acid; Ethanolamine; ethanesulfonate; Ethanol; Ezetimibe; Ezetimibe Glucuronide; formaldehyde; 5-Fluorocytosine; Fe2+; Fe3+; Ferrichrome; Folate; Formate; D-Fructose; D-Fructuronate; L-Fucose 1-phosphate; Fumarate; fluvastatin; fluvstatin-glucuronide; des-isopropyl-dihydro-fluvastatin-tetranor; des-isopropyl-dihydro-fluvastatin-tetranor-glucuronide; D-Glucose 6-phosphate; D-Galactose; D-Galactarate; D-Galactonate; galactitol; D-Galacturonate; D-Glucosamine; gamma-butyrobetaine; glycocholate; glucuronide-conjugate of 3-methoxy-acetaminophen; D-glucose; D-gluconate; D-glucarate(2-); D-glucuronate; L-glutamine; Galantamine; Galantamine Glucuronide; L-glutamate; Glycine; Glycyl-L-asparagine; Glycyl-L-aspartate; glycine betaine; Glycerol; Glycerol 3-phosphate; Gly-Cys; Glycyl-L-glutamine; Glycyl-L-glutamate; Glycylleucine; Glycyl-L-methionine; Glycylphenylalanine; Glycylproline; Glycyl-L-tyrosine; Gemfibrozil.
Boundary reactions, extracellular space, both ways: Gemfibrozil 1-O-Beta-Glucuronide; Gemfibrozil M1 (4-Ring Hydroxylated Metabolite); Gemfibrozil M2 (Benzyl Alcohol Metabolite); Gemfibrozil M3 (Benzoic Acid Metabolite); M3 Glucuronide; M2 Glucuronide; M1 Glucuronide; Guanosine; glucuronide-thiomethyl-acetaminophen conjugate; proton; Hydrogen; Water; Hexadecanoate (n-C16:0); hexanesulfonate; Hg2+; L-histidine; Hesperetin; Hesperetin 3,7-Diglucuronide; Hesperetin 3-O-Glucuronide (Aglycone Of Hesperidin); Hesperetin 3-O-Sulfate; Hesperetin 3-O-Glucuronide 7-Sulfate; Hesperetin 7-O-Glucuronide (Aglycone Of Hesperidin); Hesperetin 7-O-Sulfate; Hesperetin 7-O-Glucuronide 3-Sulfate; Hypoxanthine; ibuprofen-S; ibuprofen acyl glucuronide; L-Idonate; L-isoleucine; Indomethacin; Indomethacin Glucuronide; indole-3-acetate; Indole; Inosine; Indinavir; Indanyl Glucuronide M1; Isethionic acid; Isoniazid; Isosorbide 5-Mononitrate; Isosorbide 5-Mononitrate 2-Beta-D-Glucuronide; potassium; Ketoprofen (2-(3-Benzoylphenyl)Propionic Acid); Ketoprofen Glucuronide; D-lactate; L-lactate; Lactulose; Lactose; L-leucine; Losartan-E3174/ losartan-M6; Losartan; Losartan-N1-glucuronide; Losartan-M4 (glucuronide derivative); Losartan-N2-glucuronide / Losartan-M7; L-lysine; L-malate; Maltose; Maltohexaose; maltotriose; D-Mannose; D-Mannose 6-phosphate; mannotriose (beta-1,4); Midazolam; Midazolam Glucuronide; Midazolam-Glucuronide; Melibiose; methanol; D-Methionine; L-methionine; L-methionyl-L-alanine; L-methionine-R-sulfoxide; L-Methionine Sulfoxide; magnesium; Misonidazole; Misonidazole Glucuronide; Mn2+; D-Mannitol; 3-(n-Morpholino)Propanesulfonic Acid; Menaquinone 7; Menaquinone 8; Morphine; Morphine 3-Glucuronide; Morphine 6-Glucuronide; methanesulfonate; Metronidazole; Metronidazole Beta-D-Glucuronide; Sodium; Nicotinate; Nicotinamide; Nitrosochloramphenicol; Ammonium; NMN; Nitrite; Nitrate; Nisoldipine (M5); Nisoldipine (M5) Glucuronide; Norverapamil; Norverapamil Glucuronide; Nitrazepam, Benzalin, Neozepam; O2; octadecanoate (n-C18:0); O-Desmethylepigalantamine; O-Desmethylepigalantamine Glucuronide; O-Desmethylgalantamine; O-Desmethylgalantamine Glucuronide; Etravarine Monohydroxylated (M1, M2, M3); Etravarine Monohydroxylated Glucuronide (M7); P-Hydroxyphenobarbital; Phenobarbital O-Glucuronide; Ornithine; oxalate(2-); phenylacetate; Lead; p-Cresol; L-phenylalanine; Protoheme; p-hydroxyphenylpropionic acid; 3-(3-Hydroxyphenyl)Propionate Glucuronide; Phenacetin Glucuronide; hydrogenphosphate; Pimelate; (R)-Pantothenate; Propionate; Diphosphate; Phenylpropanoate; L-proline; Probenecid; Probenecid Acyl Beta-D-Glucuronide; Prontosil; Prontosil Glucuronide; Propranolol; Propranolol Glucuronide; Paroxetine Mi; Paroxetine Mii; Paroxetine Mii Glucuronide; Paroxetine Mi Glucuronide; Putrescine; pitavastatin; pitavastatin-glucuronide; pravastatin; pravastatin glucuronide; Pyridoxamine; Pyridoxal; Pyridoxine; R406; Lactam N-Glucuronide Of R406; R529; Glucuronide R529; R788 (Fostamatinib); Regorafenib; regorafenib-N-ß-glucuronide.
Boundary reactions, extracellular space, both ways: Repaglinide; Repaglinide Acyl-Beta-D-Glucuronide; D-ribose; Riboflavin; SKF 104557 (N-Despropyl Ropinirole); SKF 104557 Carbamyl Glucuronide; SKF 96990; SKF 96990 Glucuronide; Hydroxy Ropinirole; SKF 89124 Glucuronide; rosuvastatin; rosuvastatin-glucuronide; Salicin; Sb-611855 (Intermediate Of M3); Sb_Y (Intermediate Of M4); D-glucitol; SCH 488128; SCH 57871; SCH 57871 Glucuronide; selenate; selenite; D-serine; L-serine; Nw 1689 (N-Dealkylated Safinamide); Nw 1689 Acyl Glucuronide; Sulfathiazole; Sulfathiazole Glucuronide; Siroheme; simvastatin-acyl-glucuronide; 2-Sulfamoylacetylphenol; 2-Sulfamoylacetylphenol Glucuronide; simvastatin dihydroxy acid form; SN-38; SN38 glucuronide; sulfate; Spermidine; Sulfinpyrazone; Sulfinpyrazone Glucuronide; Sulfinpyrazone Sulfone; Sulfinpyrazone Sulfone Glucuronide; Sitagliptin; Sitagliptin M3 (Ether Glucuronide Conjugate Of A Hydroxylated Derivative); Sitagliptin M4 (N-Carbomyl Glucuronide Conjugate); Succinate; Sucrose; sulfoacetate; D-Tagaturonate; N-(2-Methyl-3-Chlorophenyl)-Anthranilic Acid; Taurine; taurocholate; taurochenodeoxycholate; Taurodeoxycholic acid; Troglitazone; Troglitazone Glucuronide; 5,6,7,8-Tetrahydrofolate; Thiamin; L-threonine; thiomethyl-sulphoxide-conjugate-acetaminophen; Thymidine; Tolfenamic Acid; Tolfenamic Acid 1A; Tolfenamic Acid 1B; Tolfenamic Acid 1X; Tolfenamic Acid 2; Tolfenamic Acid 2A; Tolfenamic Acid 3; Tolfenamic Acid 4; N-(2-Hydroxymethyl-3-Chlorophenyl)-Anthranilic Acid; N-(2-Hydroxymethyl-3-Chloro-4-Hydroxyphenyl)-Anthranilic Acid; N-(2-Formyl-3-Chlorophenyl) Anthranilic Acid; N-(2-Methyl-3- Chloro-4-Hydroxyphenyl)-Anthranilic Acid; Tolfenamic Acid M4A; N-(2-Methyl-3-Chloro-5-Hydroxyphenyl)-Anthranilic Acid; Tolfenamic Acid M5A; Tolfenamic Acid M5B; N-(2-Carboxy-3-Chlorophenyl)-Anthranilic Acid; N-(2-Methyl-3-Chloro-4-Metoxyphenyl)-Anthranilic Acid; Telmisartan; Telmisartan Glucuronide; trimethylamine; thiomethyl-conjugate-acetaminophen; Trimethylamine N-oxide; Tolcapone; Tolcapone N-Acetyl Amino Metabolite; Tolcapone N-Acetyl Amino Glucuronide; Tolcapone Amine Derivative; Tolcapone Amine Glucuronide; Tolcapone 3-Beta-D-Glucuronide; Tempol 1-O-Glucuronide And 4-O-Glucoside; Tempol 4-O-Glucoside; Tempol 4-O-Glucuronide; Tempol Hydroxylamine; Trehalose; L-tryptophan; thiomethyl-sulphoxide-acetaminophen-glucuronide; thiosulfate(2-); tetradecanoate (n-C14:0); L-tyrosine; uracil; Uridine; L-valine; Xanthine; aldehydo-D-xylose; Zinc.

Genes: BC27_RS23275, BC27_RS06980, BC27_RS09925, WP_000059116.1, BC27_RS03485, BC27_RS21665, BC27_RS20930, BC27_RS03490, BC27_RS07050, WP_001295576.1, BC27_RS16145, BC27_RS02965, WP_001281251.1, BC27_RS10795, BC27_RS0128370, WP_000290823.1, BC27_RS01660, BC27_RS0128380, BC27_RS24790, WP_000290834.1, WP_000126695.1, BC27_RS00295, BC27_RS03500, WP_000072067.1, BC27_RS02360, WP_000918827.1, WP_000016225.1, WP_000833628.1, BC27_RS06830, BC27_RS17675, BC27_RS06835, BC27_RS21350, BC27_RS05720, BC27_RS05725, BC27_RS13990, BC27_RS13995, BC27_RS05705, BC27_RS06240, BC27_RS02110, BC27_RS05770, BC27_RS00945, BC27_RS05710, BC27_RS04345, BC27_RS06050, BC27_RS05715, BC27_RS05675, BC27_RS13980, BC27_RS0127780, BC27_RS05650, BC27_RS05665, BC27_RS06235, BC27_RS23255, BC27_RS03480, BC27_RS11490, BC27_RS13975, BC27_RS22595, BC27_RS02355, BC27_RS18365, BC27_RS04340, BC27_RS05695, BC27_RS02120, BC27_RS13985, BC27_RS20920, BC27_RS05610, BC27_RS05440, BC27_RS06045, BC27_RS00695, BC27_RS09965, BC27_RS14370, BC27_RS02115, BC27_RS05730, BC27_RS13195, BC27_RS05745, BC27_RS05760, BC27_RS01300, BC27_RS05780, BC27_RS09000, BC27_RS19220, BC27_RS05655, BC27_RS00955, BC27_RS05615, BC27_RS04005, BC27_RS00950, BC27_RS0125110, BC27_RS08680, BC27_RS23350, BC27_RS13245, BC27_RS04010, BC27_RS05735, BC27_RS05685, BC27_RS09455, BC27_RS05670, BC27_RS24040, BC27_RS0126080, BC27_RS19395, BC27_RS05700, BC27_RS05765, WP_000004459.1, BC27_RS05810, BC27_RS05660, BC27_RS05755, BC27_RS22600, BC27_RS05680, BC27_RS05690, BC27_RS06340, BC27_RS09015, BC27_RS05740, BC27_RS02100, BC27_RS09180, WP_000239733.1, BC27_RS03475, BC27_RS06880, BC27_RS05775, WP_000437371.1, BC27_RS06825, BC27_RS09010, BC27_RS10335, BC27_RS02105, WP_001031057.1, BC27_RS06320